Naphthalene degradation in Lactobacillus kalixensis DSM 16043
Subsystem of Lactobacillus kalixensis DSM 16043 (Tjmoutinho/Lactobacillus), a genome-scale metabolic model of Lactobacillus kalixensis DSM 16043. It holds 7 reactions and 3 genes.
The model file names no subsystems; reactions are grouped by the subsystem or pathway that their identifiers have in BiGG, VMH, KEGG or MetaCyc, so a group may be only a fragment of its pathway.

- H2O + NAD + 3-Methylsalicylaldehyde <=> NADH + 2 H+ + 3-Methylsalicylate in the cytosol. rxn04723 (EC 1.2.1.-), encoded by 1423763_._3_._peg_._926.
- NAD + (2-Naphthyl)methanol <=> NADH + H+ + 2-Naphthaldehyde in the cytosol. (2-naphthyl)methanol:NAD+ oxidoreductase (EC 1.1.1.1), encoded by 1423763_._3_._peg_._1140 or 1423763_._3_._peg_._1485.
- H2O + NAD + 2-Naphthaldehyde <=> NADH + 2 H+ + 2-Naphthoic acid in the cytosol. rxn04737 (EC 1.2.1.-), encoded by 1423763_._3_._peg_._926.
- H2O + NAD + Salicylaldehyde <=> NADH + 2 H+ + SALC in the cytosol. salicylaldehyde:NAD+ oxidoreductase (EC 1.2.1.-, 1.2.1.65), encoded by 1423763_._3_._peg_._926.
- NAD + 1-Naphthalenemethanol <=> NADH + H+ + 1-Naphthaldehyde in the cytosol. 1-hydroxymethylnaphthalene:NAD+ oxidoreductase (EC 1.1.1.1), encoded by 1423763_._3_._peg_._1140 or 1423763_._3_._peg_._1485.
- H2O + NAD + 1-Naphthaldehyde <=> NADH + 2 H+ + 1-Naphthoic acid in the cytosol. rxn04727 (EC 1.2.1.-), encoded by 1423763_._3_._peg_._926.
- H2O + NAD + 4-Hydroxymethylsalicylaldehyde <=> NADH + 2 H+ + 4-Hydroxymethylsalicylate in the cytosol. rxn04744 (EC 1.2.1.-), encoded by 1423763_._3_._peg_._926.